A KEGG organism pathway
Organism: Flavobacterium faecale (Prokaryotes > Bacteria > Bacteroidota > Flavobacterium)
Projected from a reference pathway through KEGG orthologs, so not all of it need apply to this organism.

## Reaction sequence 1 (genes listed for only part of it)
1. Sulfate => Adenylyl sulfate. ATP + Sulfate <=> Diphosphate + Adenylyl sulfate (R00529, EC 2.7.7.4). Catalysed by sulfate adenylyltransferase subunit 1: FFWV33_06840; sulfate adenylyltransferase subunit 2: FFWV33_06835.
2. Adenylyl sulfate => 3'-Phosphoadenylyl sulfate. Reaction R00509. No gene is listed for this step.
3. 3'-Phosphoadenylyl sulfate => Sulfite. Thioredoxin + 3'-Phosphoadenylyl sulfate <=> Thioredoxin disulfide + Sulfite + Adenosine 3',5'-bisphosphate (R02021, EC 1.8.4.8). Catalysed by phosphoadenosine phosphosulfate reductase: FFWV33_06830.
4. Sulfite => Hydrogen sulfide. Hydrogen sulfide + 6 Oxidized ferredoxin + 3 H2O <=> Sulfite + 6 Reduced ferredoxin + 6 H+ (R00859, EC 1.8.7.1). Catalysed by sulfite reductase (ferredoxin): FFWV33_06845.

The pathway described above: Sulfur cycle - Flavobacterium faecale
KEGG pathway ffa01320
Class: Pathway map
